gapseq_com (YunliEricHsieh/IMIC): genome-scale metabolic model of an organism or community that the file does not name
File gapseq_com.mat in the GitHub repository YunliEricHsieh/IMIC.

The model has 36274 reactions, 22463 metabolites and 8511 genes. Metabolites by compartment: cytosol_2 2020, cytosol_13 1743, cytosol_14 1736, cytosol_7 1713, cytosol_6 1704, cytosol_3 1692, cytosol_1 1644, cytosol_5 1639, cytosol_9 1580, c 8 1543, cytosol_4 1459, cytosol_12 1370, cytosol_10 1346, cytosol_11 1031, extracellular space 243.
The model file names no subsystems; reactions are grouped by the subsystem or pathway that their identifiers have in BiGG, VMH, KEGG or MetaCyc, so a group may be only a fragment of its pathway.

Subsystems (reactions, genes):
- Reactions with no subsystem: 28846, 7829
- Transport: 5240, 2820
- Exchange and demand reactions: 123, 0
- palmitate biosynthesis II (type II fatty acid synthase): 120, 98
- stearate biosynthesis II (bacteria and plants): 120, 98
- phytol degradation: 114, 105
- anteiso-branched-chain fatty acid biosynthesis: 100, 95
- odd iso-branched-chain fatty acid biosynthesis: 100, 95
- even iso-branched-chain fatty acid biosynthesis: 100, 95
- serotonin degradation: 90, 121
- noradrenaline and adrenaline degradation: 90, 121
- oleate beta-oxidation: 88, 84
- L-tryptophan degradation V (side chain pathway): 87, 75
- mycolate biosynthesis: 86, 88
- fatty acid elongation -- saturated: 84, 87
- palmitoleate biosynthesis I (from (5Z)-dodec-5-enoate): 84, 82
- tetradecanoate biosynthesis (mitochondria): 84, 87
- mixed acid fermentation: 83, 80
- (5Z)-dodecenoate biosynthesis II: 83, 82
- sphingosine and sphingosine-1-phosphate metabolism: 82, 92
- streptorubin B biosynthesis: 81, 80
- heterolactic fermentation: 79, 69
- 8-amino-7-oxononanoate biosynthesis I: 79, 80
- gondoate biosynthesis (anaerobic): 78, 79
- oleate biosynthesis IV (anaerobic): 78, 79
- (5Z)-dodecenoate biosynthesis I: 78, 79
- octanoyl-[acyl-carrier protein] biosynthesis (mitochondria, yeast): 78, 84
- octane oxidation: 77, 79
- ethanol degradation II: 75, 79
- ceramide and sphingolipid recycling and degradation (yeast): 75, 78
- fatty acid alpha-oxidation II: 75, 78
- ceramide degradation by alpha-oxidation: 75, 78
- cis-vaccenate biosynthesis: 73, 76
- fatty acid salvage: 72, 71
- L-tryptophan degradation X (mammalian, via tryptamine): 65, 106
- pyrimidine deoxyribonucleotides de novo biosynthesis I: 60, 90
- Entner-Doudoroff pathway III (semi-phosphorylative): 59, 70
- aromatic biogenic amine degradation (bacteria): 59, 103
- pyrimidine deoxyribonucleotides de novo biosynthesis III: 57, 89
- putrescine degradation III: 57, 102
- dopamine degradation: 57, 102
- pyruvate fermentation to isobutanol (engineered): 54, 47
- suberin monomers biosynthesis: 53, 82
- stearate biosynthesis III (fungi): 53, 103
- salidroside biosynthesis: 51, 87
- palmitate biosynthesis I (type I fatty acid synthase): 51, 68
- glycolysis III (from glucose): 50, 54
- cutin biosynthesis: 50, 80
- stearate biosynthesis I (animals and fungi): 50, 80
- sporopollenin precursors biosynthesis: 50, 80
- mitochondrial NADPH production (yeast): 49, 58
- 2-methyl-branched fatty acid beta-oxidation: 49, 54
- glycolysis I (from glucose 6-phosphate): 48, 51
- (8E,10E)-dodeca-8,10-dienol biosynthesis: 47, 53
- pyrimidine deoxyribonucleotides de novo biosynthesis II: 46, 47
- histamine degradation: 46, 63
- fatty acid biosynthesis initiation (type I): 46, 61
- L-isoleucine degradation I: 46, 53
- cholesterol degradation to androstenedione II (cholesterol dehydrogenase): 46, 52
- ethanol degradation IV: 45, 58
- pyrimidine deoxyribonucleotides de novo biosynthesis IV: 45, 75
- pyrimidine deoxyribonucleotides biosynthesis from CTP: 45, 75
- TCA cycle I (prokaryotic): 44, 51
- 3-methylbutanol biosynthesis (engineered): 44, 38
- reductive TCA cycle I: 42, 48
- ethanol degradation III: 42, 55
- methylaspartate cycle: 42, 50
- TCA cycle V (2-oxoglutarate synthase): 42, 50
- TCA cycle VII (acetate-producers): 42, 48
- oleate biosynthesis I (plants): 42, 44
- fatty acid beta-oxidation II (peroxisome): 41, 51
- docosahexaenoate biosynthesis III (6-desaturase, mammals): 41, 51
- (4Z,7Z,10Z,13Z,16Z)-docosapentaenoate biosynthesis (6-desaturase): 41, 51
- fatty acid beta-oxidation VI (peroxisome): 41, 51
- 6-gingerol analog biosynthesis (engineered): 41, 41
- glycolysis II (from fructose 6-phosphate): 40, 43
- glycolysis IV (plant cytosol): 40, 44
- TCA cycle IV (2-oxoglutarate decarboxylase): 40, 48
- platensimycin biosynthesis: 40, 49
- cholesterol degradation to androstenedione I (cholesterol oxidase): 40, 48
- sitosterol degradation to androstenedione: 40, 48
- jasmonic acid biosynthesis: 40, 49
- fatty acid alpha-oxidation I (plants): 39, 50
- alkane oxidation: 39, 50
- hypotaurine degradation: 39, 50
- limonene degradation IV (anaerobic): 39, 50
- partial TCA cycle (obligate autotrophs): 39, 47
- TCA cycle VI (Helicobacter): 39, 44
- L-phenylalanine degradation III: 39, 71
- L-tyrosine degradation III: 39, 71
- L-valine degradation II: 39, 37
- L-leucine degradation III: 39, 37
- L-isoleucine degradation II: 39, 37
- phenylethanol biosynthesis: 39, 36
- fatty acid beta-oxidation (peroxisome, yeast): 39, 49
- 10-cis-heptadecenoyl-CoA degradation (yeast): 39, 49
- 10-trans-heptadecenoyl-CoA degradation (reductase-dependent, yeast): 39, 49
- 9-cis, 11-trans-octadecadienoyl-CoA degradation (isomerase-dependent, yeast): 39, 49
- long chain fatty acid ester synthesis (engineered): 38, 39
- butanol and isobutanol biosynthesis (engineered): 38, 36
- inosine 5'-phosphate degradation: 38, 56
- BIFIDOSHUNT2: 38, 44
- TCA cycle III (animals): 38, 46
- CDP-diacylglycerol biosynthesis I: 38, 41
- phosphatidate biosynthesis (yeast): 38, 41
- CDP-diacylglycerol biosynthesis II: 38, 41
- valproate beta-oxidation: 38, 45
- diacylglycerol and triacylglycerol biosynthesis: 38, 42
- Bifidobacterium shunt: 37, 44
- acetylene degradation: 37, 39
- ethanolamine utilization: 37, 39
- L-phenylalanine degradation IV (mammalian, via side chain): 37, 83
- (S)-propane-1,2-diol degradation: 37, 36
- propanoate fermentation to 2-methylbutanoate: 37, 45
- adenosine nucleotides degradation II: 36, 54
- fatty acid beta-oxidation I: 36, 44
- long-chain fatty acid activation: 36, 38
- capsaicin biosynthesis: 36, 38
- wax esters biosynthesis II: 36, 38
- gamma-linolenate biosynthesis II (animals): 36, 38
- linoleate biosynthesis II (animals): 36, 38
- phosphatidylcholine acyl editing: 36, 38
- alkane biosynthesis II: 36, 38
- icosapentaenoate biosynthesis II (6-desaturase, mammals): 36, 38
- icosapentaenoate biosynthesis III (8-desaturase, mammals): 36, 38
- petroselinate biosynthesis: 36, 46
- stigma estolide biosynthesis: 36, 39
- oleate biosynthesis III (cyanobacteria): 36, 39
- anandamide biosynthesis I: 36, 39
- anandamide biosynthesis II: 36, 39
- palmitoyl ethanolamide biosynthesis: 36, 39
- guanosine ribonucleotides de novo biosynthesis: 35, 44
- 4-oxopentanoate degradation: 35, 42
- tRNA charging: 35, 31
- L-methionine degradation III: 34, 34
- pyruvate fermentation to ethanol II: 34, 34
- guanosine nucleotides degradation III: 34, 53
- 4-ethylphenol degradation (anaerobic): 34, 42
- 4-hydroxybenzoate biosynthesis III (plants): 34, 42
- androstenedione degradation: 34, 42
- 10-trans-heptadecenoyl-CoA degradation (MFE-dependent, yeast): 34, 42
- androstenedione degradation II (anaerobic): 34, 42
- ethanol degradation I: 33, 33
- pyruvate fermentation to ethanol I: 33, 33
- acetaldehyde biosynthesis I: 33, 33
- pyruvate fermentation to ethanol III: 33, 33
- purine deoxyribonucleosides salvage: 32, 36
- gluconeogenesis I: 32, 42
- L-glutamate degradation V (via hydroxyglutarate): 32, 33
- TCA cycle II (plants and fungi): 32, 35
- UTP and CTP dephosphorylation I: 31, 73
- UTP and CTP de novo biosynthesis: 31, 33
- glycolysis V (Pyrococcus): 31, 41
- tunicamycin biosynthesis: 30, 45
- pyrimidine deoxyribonucleotide phosphorylation: 30, 29
- adenine and adenosine salvage III: 30, 43
- 1,3-propanediol biosynthesis (engineered): 30, 35
- reductive TCA cycle II: 30, 32
- L-isoleucine biosynthesis I (from threonine): 29, 31
- L-glutamine biosynthesis III: 29, 36
- gluconeogenesis III: 29, 39
- ppGpp biosynthesis: 28, 29
- guanine and guanosine salvage: 28, 42
- anaerobic energy metabolism (invertebrates, cytosol): 28, 63
- L-glutamate degradation XI (reductive Stickland reaction): 28, 27
- homocysteine and cysteine interconversion: 28, 28
- L-isoleucine biosynthesis III: 27, 27
- L-valine biosynthesis: 27, 27
- peptidoglycan recycling I: 27, 46
- pyridine nucleotide cycling (plants): 27, 47
- CMP phosphorylation: 27, 29
- L-methionine biosynthesis I: 27, 28
- NAD/NADP-NADH/NADPH cytosolic interconversion (yeast): 26, 38
- FOLATE-SYN-GS1: 26, 64
- L-methionine biosynthesis II (plants): 26, 27
- folate transformations II: 26, 28
- N10-formyl-tetrahydrofolate biosynthesis: 25, 27
- purine ribonucleosides degradation: 25, 38
- adenosine deoxyribonucleotides de novo biosynthesis II: 24, 25
- guanosine deoxyribonucleotides de novo biosynthesis II: 24, 25
- guanosine deoxyribonucleotides de novo biosynthesis I: 24, 25
- adenosine deoxyribonucleotides de novo biosynthesis: 24, 25
- adenine and adenosine salvage I: 24, 35
- indole-3-acetate biosynthesis II: 24, 63
- formaldehyde assimilation II (assimilatory RuMP Cycle): 24, 26
- muropeptide degradation: 24, 45
- mandelate degradation I: 23, 25
- phosphatidylethanolamine biosynthesis I: 23, 22
- hypoglycin biosynthesis: 22, 45
- L-valine degradation I: 22, 23
- bacterial bioluminescence: 22, 65
- 2,5-xylenol and 3,5-xylenol degradation: 22, 25
- L-isoleucine biosynthesis IV: 21, 25
- C4 photosynthetic carbon assimilation cycle, NAD-ME type: 21, 58
- sucrose biosynthesis II: 21, 36
- xanthine and xanthosine salvage: 21, 31
- ubiquinol-8 biosynthesis (eukaryotic): 21, 29
- adenine and adenosine salvage V: 21, 31
- purine deoxyribonucleosides degradation I: 21, 31
- purine deoxyribonucleosides degradation II: 21, 31
- fluoroacetate and fluorothreonine biosynthesis: 21, 39
- ubiquinol-10 biosynthesis (eukaryotic): 21, 29
- L-isoleucine biosynthesis II: 20, 26
- Rubisco shunt: 20, 26
- sucrose degradation II (sucrose synthase): 20, 34
- leukotriene biosynthesis: 20, 41
- 4-hydroxybenzoate biosynthesis I (eukaryotes): 20, 59
- CDP-diacylglycerol biosynthesis III: 20, 25
- m-cresol degradation: 20, 23
- salinosporamide A biosynthesis: 20, 31
- TYR-DEG-4HPAC: 20, 67
- ubiquinol-9 biosynthesis (eukaryotic): 20, 28
- ubiquinol-7 biosynthesis (eukaryotic): 20, 28
- ubiquinol-6 biosynthesis from 4-aminobenzoate (yeast): 20, 28
- ubiquinol-6 biosynthesis from 4-hydroxybenzoate (eukaryotic): 20, 28
- peptidoglycan recycling II: 19, 30
- adenosine nucleotides degradation I: 19, 27
- 2-oxoglutarate decarboxylation to succinyl-CoA: 19, 22
- C4 photosynthetic carbon assimilation cycle, PEPCK type: 19, 57
- PEPTIDOGLYCANSYN-PWY2: 19, 24
- pyridoxal 5'-phosphate biosynthesis I: 19, 24
- UDP-N-acetyl-D-galactosamine biosynthesis II: 19, 32
- seleno-amino acid biosynthesis (plants): 19, 55
- arsenic detoxification (mammals): 19, 30
- nucleoside and nucleotide degradation (archaea): 19, 30
- plasmalogen biosynthesis I (aerobic): 19, 24
- UDP-N-acetyl-D-glucosamine biosynthesis II: 18, 31
- glyoxylate cycle: 18, 18
- L-phenylalanine degradation VI (Stickland reaction): 18, 54
- propanoyl-CoA degradation II: 18, 23
- sucrose degradation IV (sucrose phosphorylase): 18, 31
- formaldehyde assimilation III (dihydroxyacetone cycle): 18, 19
- L-tryptophan degradation VI (via tryptamine): 18, 66
- melatonin degradation II: 18, 66
- ubiquinol-7 biosynthesis (prokaryotic): 18, 22
- ubiquinol-9 biosynthesis (prokaryotic): 18, 22
- ubiquinol-10 biosynthesis (prokaryotic): 18, 22
- ubiquinol-8 biosynthesis (prokaryotic): 18, 22
- phospholipid remodeling (phosphatidate, yeast): 18, 23
- palmitoleate biosynthesis III (cyanobacteria): 18, 23
- NAD salvage pathway III (to nicotinamide riboside): 17, 27
- L-arginine biosynthesis III (via N-acetyl-L-citrulline): 17, 22
- beta-alanine biosynthesis II: 17, 18
- L-leucine biosynthesis: 17, 18
- Calvin-Benson-Bassham cycle: 17, 19
- methylerythritol phosphate pathway I: 17, 37
- methylerythritol phosphate pathway II: 17, 35
- peptidoglycan maturation (meso-diaminopimelate containing): 17, 24
- L-arginine biosynthesis II (acetyl cycle): 16, 24
- L-aspartate degradation II: 16, 54
- incomplete reductive TCA cycle: 16, 24
- glutathione degradation (DUG pathway-yeast): 16, 35
- L-tyrosine degradation V (Stickland reaction): 16, 53
- starch biosynthesis: 16, 30
- L-histidine biosynthesis: 16, 21
- L-leucine degradation I: 16, 25
- 1,3-dimethylbenzene degradation to 3-methylbenzoate: 16, 18
- 1,4-dimethylbenzene degradation to 4-methylbenzoate: 16, 18
- 3-chlorotoluene degradation II: 16, 18
- salicortin biosynthesis: 16, 18
- salicin biosynthesis: 16, 18
- toluene degradation to benzoate: 16, 18
- aerobic respiration I (cytochrome c): 15, 25
- pyrimidine deoxyribonucleotides dephosphorylation: 15, 22
- guanosine nucleotides degradation II: 15, 24
- guanosine nucleotides degradation I: 15, 24
- (S)-lactate fermentation to propanoate, acetate and hydrogen: 15, 22
- L-glutamate degradation II: 15, 53
- UDP-N-acetyl-D-glucosamine biosynthesis I: 15, 29
- dTMP de novo biosynthesis (mitochondrial): 15, 18
- folate transformations I: 15, 14
- oleate biosynthesis II (animals and fungi): 15, 54
- gallate degradation III (anaerobic): 14, 17
- UMP biosynthesis I: 14, 18
- L-arginine biosynthesis IV (archaebacteria): 14, 21
- D-galactose degradation I (Leloir pathway): 14, 33
- formaldehyde assimilation I (serine pathway): 14, 19
- L-asparagine degradation III (mammalian): 14, 53
- L-aspartate degradation I: 14, 53
- L-aspartate biosynthesis: 14, 53
- sulfolactate degradation III: 14, 53
- (R)-cysteate degradation: 14, 53
- coenzyme M biosynthesis II: 14, 53
- L-lysine biosynthesis I: 14, 19
- L-tryptophan degradation IV (via indole-3-lactate): 14, 52
- formaldehyde oxidation I: 14, 20
- inosine-5'-phosphate biosynthesis I: 14, 27
- phenylpropanoid biosynthesis: 14, 19
- pyruvate decarboxylation to acetyl CoA: 13, 12
- flavin biosynthesis I (bacteria and plants): 13, 24
- aerobic respiration II (cytochrome c) (yeast): 13, 22
- purine nucleobases degradation II (anaerobic): 13, 17
- 3-hydroxypropanoate/4-hydroxybutanate cycle: 13, 28
- pyruvate fermentation to butanol I: 13, 20
- sucrose degradation III (sucrose invertase): 13, 20
- rosmarinic acid biosynthesis I: 13, 52
- benzoate biosynthesis II (CoA-independent, non-beta-oxidative): 13, 15
- pentose phosphate pathway (non-oxidative branch) II: 13, 15
- GDP-mannose biosynthesis: 13, 23
- tetrahydrofolate biosynthesis: 13, 51
- fatty acid biosynthesis initiation I: 13, 35
- Dummy subsystem: 12, 17
- NAD(P)/NADPH interconversion: 12, 13
- adenine salvage: 12, 16
- Entner-Doudoroff pathway II (non-phosphorylative): 12, 17
- L-citrulline biosynthesis: 12, 7
- 4-aminobutanoate degradation V: 12, 13
- pyruvate fermentation to propanoate I: 12, 16
- 2-methylcitrate cycle I: 12, 51
- inosine-5'-phosphate biosynthesis III: 12, 25
- succinate fermentation to butanoate: 12, 12
- D-phenylglycine degradation: 12, 14
- indole-3-acetate biosynthesis V (bacteria and fungi): 12, 17
- indole glucosinolate activation (herbivore attack): 12, 17
- estradiol biosynthesis I (via estrone): 12, 49
- cob(II)yrinate a,c-diamide biosynthesis II (late cobalt incorporation): 12, 21
- bile acid biosynthesis, neutral pathway: 12, 12
- adenosylcobinamide-GDP biosynthesis from cobyrinate a,c-diamide: 12, 20
- protocatechuate degradation I (meta-cleavage pathway): 11, 18
- flavin biosynthesis III (fungi): 11, 23
- PWY1YI0-6: 11, 14
- poly(ribitol phosphate) wall teichoic acid biosynthesis I (B. subtilis): 11, 53
- poly(ribitol phosphate) wall teichoic acid biosynthesis II (S. aureus): 11, 53
- poly(glycerol phosphate) wall teichoic acid biosynthesis: 11, 53
- L-proline degradation I: 11, 10
- L-ornithine biosynthesis I: 11, 18
- UDP-N-acetylmuramoyl-pentapeptide biosynthesis II (lysine-containing): 11, 19
- UDP-N-acetylmuramoyl-pentapeptide biosynthesis I (meso-diaminopimelate containing): 11, 17
- glucose and glucose-1-phosphate degradation: 11, 23
- glycogen degradation I: 11, 23
- trehalose degradation V: 11, 23
- GDP-glucose biosynthesis: 11, 23
- glycogen degradation II: 11, 23
- PWY-8086-GS: 11, 16
- THRBIOSYN-GS: 11, 13
- PWY66-429: 11, 24
- 1,5-anhydrofructose degradation: 11, 19
- ethylene glycol degradation: 11, 12
- adenosylcobinamideGDP salvage from cobinamide II: 11, 20
- flavin biosynthesis II (archaea): 10, 16
- NAD de novo biosynthesis I (from aspartate): 10, 20
- SO4ASSIM-PWY2: 10, 19
- methylglyoxal degradation VI: 10, 10
- glycine biosynthesis II: 10, 8
- glycine cleavage: 10, 8
- 2-oxoisovalerate decarboxylation to isobutanoyl-CoA: 10, 8
- L-proline biosynthesis I: 10, 7
- L-arginine degradation I (arginase pathway): 10, 11
- ethylene biosynthesis II (microbes): 10, 10
- UMP biosynthesis III: 10, 16
- UDP-alpha-D-glucose biosynthesis I: 10, 23
- 2-methylcitrate cycle II: 10, 48
- L-lysine biosynthesis II: 10, 16
- L-lysine biosynthesis III: 10, 18
- L-lysine biosynthesis VI: 10, 16
- TRPSYN-PWY2: 10, 48
- UDP-N-acetyl-D-galactosamine biosynthesis III: 10, 17
- glucosylglycerol biosynthesis: 10, 22
- streptomycin biosynthesis: 10, 21
- IMPSYN-HIGH-HCO3: 10, 22
- rosmarinic acid biosynthesis II: 10, 18
- 4-nitrotoluene degradation I: 10, 12
- p-cymene degradation to p-cumate: 10, 12
- (-)-dehydrodiconiferyl alcohol degradation: 10, 12
- L-phenylalanine degradation V: 10, 25
- tetrahydropteridine recycling: 10, 25
- MQL6-NADH-OXIDO: 10, 13
- vitamin K-epoxide cycle: 10, 13
- pyruvate fermentation to (R)-acetoin I: 9, 13
- pyruvate fermentation to (S)-acetoin: 9, 14
- methylgallate degradation: 9, 14
- adenosine ribonucleotides de novo biosynthesis: 9, 11
- guanine and guanosine salvage II: 9, 12
- L-lysine fermentation to acetate and butanoate: 9, 14
- L-isoleucine biosynthesis V: 9, 12
- mevalonate pathway II (archaea): 9, 13
- isoprene biosynthesis II (engineered): 9, 13
- mevalonate pathway III (archaea): 9, 13
- mevalonate pathway IV (archaea): 9, 13
- mevalonate pathway I: 9, 13
- L-Ndelta-acetylornithine biosynthesis: 9, 6
- UMP biosynthesis II: 9, 12
- glutathione-mediated detoxification I: 9, 10
- glutathione-mediated detoxification II: 9, 10
- felinine and 3-methyl-3-sulfanylbutan-1-ol biosynthesis: 9, 10
- S-methyl-5-thio-alpha-D-ribose 1-phosphate degradation III: 9, 5
- L-tryptophan biosynthesis: 9, 48
- L-phenylalanine biosynthesis I: 9, 49
- mannitol degradation II: 9, 29
- L-cysteine biosynthesis III (from L-homocysteine): 9, 13
- inosine-5'-phosphate biosynthesis II: 9, 14
- PHLOROGLUCINOL-DEG-PWY: 9, 11
- 5'-deoxyadenosine degradation I: 9, 5
- chorismate biosynthesis from 3-dehydroquinate: 9, 10
- dTDP-L-rhamnose biosynthesis: 9, 11
- dTDP-D-desosamine biosynthesis: 9, 12
- dTDP-N-acetylviosamine biosynthesis: 9, 12
- adenosylcobinamide-GDP salvage from cobinamide I: 9, 17
- di-trans,poly-cis-undecaprenyl phosphate biosynthesis: 9, 10
- aerobic respiration III (alternative oxidase pathway): 9, 17
- MUC-GLYCAN DEG: 8, 10
- chitin degradation II (Vibrio): 8, 10
- chitin degradation III (Serratia): 8, 10
- tetrapyrrole biosynthesis I (from glutamate): 8, 14
- Fe(II) oxidation: 8, 12
- NAD salvage pathway II (PNC IV cycle): 8, 17
- NAD salvage pathway I (PNC VI cycle): 8, 17
- L-ornithine biosynthesis II: 8, 8
- stachyose degradation: 8, 21
- heme b biosynthesis I (aerobic): 8, 23
- L-arginine degradation X (arginine monooxygenase pathway): 8, 8
- indole-3-acetate biosynthesis III (bacteria): 8, 8
- indole-3-acetate biosynthesis IV (bacteria): 8, 8
- acrylonitrile degradation I: 8, 8
- L-arginine degradation II (AST pathway): 8, 9
- 6-hydroxymethyl-dihydropterin diphosphate biosynthesis I: 8, 50
- PWY1ZNC-1: 8, 15
- L-serine biosynthesis I: 8, 13
- L-cysteine biosynthesis I: 8, 46
- UDP-N-acetylmuramoyl-pentapeptide biosynthesis III (meso-diaminopimelate containing): 8, 11
- L-phenylalanine degradation II (anaerobic): 8, 49
- acrylate degradation: 8, 8
- 3-hydroxypropanoate cycle: 8, 20
- glyoxylate assimilation: 8, 20
- traumatin and (Z)-3-hexen-1-yl acetate biosynthesis: 8, 12
- detoxification of reactive carbonyls in chloroplasts: 8, 12
- ethylene glycol biosynthesis (engineered): 8, 12
- D-sorbitol biosynthesis I: 8, 16
- sucrose biosynthesis III: 8, 16
- glucosinolate biosynthesis from homomethionine: 8, 9
- glucosinolate biosynthesis from phenylalanine: 8, 9
- glucosinolate biosynthesis from tryptophan: 8, 9
- glucosinolate biosynthesis from tyrosine: 8, 9
- glucosinolate biosynthesis from dihomomethionine: 8, 9
- glucosinolate biosynthesis from trihomomethionine: 8, 9
- glucosinolate biosynthesis from tetrahomomethionine: 8, 9
- glucosinolate biosynthesis from pentahomomethionine: 8, 9
- glucosinolate biosynthesis from hexahomomethionine: 8, 9
- putrescine degradation IV: 8, 28
- folate polyglutamylation: 8, 47
- glycogen biosynthesis I (from ADP-D-Glucose): 8, 20
- starch degradation III: 8, 20
- starch degradation V: 8, 20
- glycogen biosynthesis III (from alpha-maltose 1-phosphate): 8, 20
- CDP-6-deoxy-D-gulose biosynthesis: 8, 20
- sucrose degradation V (sucrose alpha-glucosidase): 8, 14
- L-arabinose degradation II: 8, 8
- D-galactose degradation IV: 8, 8
- Entner-Doudoroff shunt: 8, 8
- L-alanine biosynthesis I: 8, 9
- beta-alanine biosynthesis I: 8, 12
- PWY-8187: 8, 5
- FUCDEGRA-NP: 8, 9
- L-lactaldehyde degradation (anaerobic): 8, 9
- phenylethylamine degradation I: 8, 13
- lipid IVA biosynthesis: 8, 9
- lipid IVA biosynthesis (P. putida): 8, 9
- formate to nitrite electron transfer: 8, 9
- BAI-PWY: 8, 1
- succinate to cytochrome bd oxidase electron transfer: 8, 18
- (aminomethyl)phosphonate degradation: 7, 7
- glyphosate degradation III: 7, 7
- pyruvate fermentation to (R)-acetoin II: 7, 13
- UTP and CTP dephosphorylation II: 7, 9
- NAD phosphorylation and transhydrogenation: 7, 7
- NAD biosynthesis from 2-amino-3-carboxymuconate semialdehyde: 7, 16
- spermidine biosynthesis I: 7, 10
- L-carnitine degradation III: 7, 18
- ketogenesis: 7, 14
- L-lysine biosynthesis IV: 7, 7
- 4-amino-2-methyl-5-diphosphomethylpyrimidine biosynthesis II: 7, 9
- erythro-tetrahydrobiopterin biosynthesis I: 7, 50
- preQ0 biosynthesis: 7, 50
- threo-tetrahydrobiopterin biosynthesis: 7, 50
- drosopterin and aurodrosopterin biosynthesis: 7, 50
- 6-hydroxymethyl-dihydropterin diphosphate biosynthesis IV (Plasmodium): 7, 50
- tetrahydromonapterin biosynthesis: 7, 50
- L-arginine degradation VI (arginase 2 pathway): 7, 4
- L-cysteine biosynthesis VII (from S-sulfo-L-cysteine): 7, 8
- S-methyl-5-thio-alpha-D-ribose 1-phosphate degradation II: 7, 5
- myo-inositol degradation I: 7, 13
- L-cysteine biosynthesis IX (Trichomonas vaginalis): 7, 15
- putrescine degradation I: 7, 27
- reductive acetyl coenzyme A pathway I (homoacetogenic bacteria): 7, 7
- LWP-GS: 7, 7
- trans, trans-farnesyl diphosphate biosynthesis: 7, 8
- all-trans-farnesol biosynthesis: 7, 8
- bisabolene biosynthesis (engineered): 7, 8
- phosphopantothenate biosynthesis I: 7, 14
- L-threonine degradation III (to methylglyoxal): 7, 11
- L-lysine degradation XI (mammalian): 7, 4
- L-lysine degradation V: 7, 4
- L-lysine degradation II (L-pipecolate pathway): 7, 4
- methyl ketone biosynthesis (engineered): 7, 9
- cob(II)yrinate a,c-diamide biosynthesis I (early cobalt insertion): 7, 16
- adenosylcobalamin salvage from cobalamin: 7, 14
- cobalamin salvage (eukaryotic): 7, 14
- succinate to cytochrome bo oxidase electron transfer: 7, 14
- gallate degradation II: 6, 12
- gallate degradation I: 6, 12
- 4-hydroxy-4-methyl-L-glutamate biosynthesis: 6, 12
- arsenate detoxification III (mycothiol): 6, 9
- PWY-8148: 6, 5
- coenzyme A biosynthesis I (prokaryotic): 6, 8
- NAD salvage pathway V (PNC V cycle): 6, 15
- chitin degradation to ethanol: 6, 9
- L-threonine degradation I: 6, 8
- L-alanine degradation II (to D-lactate): 6, 3
- pyridoxal 5'-phosphate salvage I: 6, 7
- pyridoxal 5'-phosphate salvage II (plants): 6, 7
- D-galactose detoxification: 6, 18
- mycolyl-arabinogalactan-peptidoglycan complex biosynthesis: 6, 18
- UDP-alpha-D-galactose biosynthesis: 6, 18
- heme b biosynthesis V (aerobic): 6, 21
- toxoflavin biosynthesis: 6, 5
- itaconate degradation: 6, 13
- trans-4-hydroxy-L-proline degradation I: 6, 7
- crotonyl-CoA/ethylmalonyl-CoA/hydroxybutyryl-CoA cycle (engineered): 6, 9
- photorespiration: 6, 6
- L-homoserine biosynthesis: 6, 6
- ectoine biosynthesis: 6, 7
- norspermidine biosynthesis: 6, 7
- urea cycle: 6, 9
- seleno-amino acid detoxification and volatilization I: 6, 6
- seleno-amino acid detoxification and volatilization III: 6, 6
- L-methionine degradation II: 6, 6
- dimethyl sulfide biosynthesis from methionine: 6, 6
- L-tyrosine biosynthesis I: 6, 45
- L-phenylalanine biosynthesis III (cytosolic, plants): 6, 7
- pentose phosphate pathway (oxidative branch) I: 6, 11
- L-lysine degradation X: 6, 12
- L-lysine degradation I: 6, 12
- acrylate degradation II: 6, 6
- pentose phosphate pathway (non-oxidative branch): 6, 8
- D-galacturonate degradation I: 6, 6
- 4-deoxy-L-threo-hex-4-enopyranuronate degradation: 6, 6
- D-fructuronate degradation: 6, 6
- D-glucosaminate degradation: 6, 6
- 3,6-anhydro-alpha-L-galactopyranose degradation: 6, 6
- sedoheptulose bisphosphate bypass: 6, 12
- 5-aminoimidazole ribonucleotide biosynthesis I: 6, 8
- L-leucine degradation IV (Stickland reaction): 6, 7
- L-valine degradation III (oxidative Stickland reaction): 6, 7
- PWY-8184: 6, 7
- L-leucine degradation V (oxidative Stickland reaction): 6, 7
- mono-trans, poly-cis decaprenyl phosphate biosynthesis: 6, 7
- L-proline biosynthesis III: 6, 4
- pyrimidine deoxyribonucleosides degradation: 6, 11
- retinoate biosynthesis I: 6, 11
- 1,2-propanediol biosynthesis from lactate (engineered): 6, 12
- 4-nitrotoluene degradation II: 6, 13
- 4-chloronitrobenzene degradation: 6, 13
- 2-amino-3-carboxymuconate semialdehyde degradation to glutaryl-CoA: 6, 13
- 2-amino-3-carboxymuconate semialdehyde degradation to 2-hydroxypentadienoate: 6, 13
- 2-aminophenol degradation: 6, 13
- pinoresinol degradation: 6, 8
- siroheme biosynthesis: 6, 15
- factor 430 biosynthesis: 6, 15
- 3,8-divinyl-chlorophyllide a biosynthesis I (aerobic, light-dependent): 6, 11
- 3,8-divinyl-chlorophyllide a biosynthesis III (aerobic, light independent): 6, 11
- sinapate ester biosynthesis: 6, 6
- 5'-deoxyadenosine degradation II: 6, 2
- phosphinothricin tripeptide biosynthesis: 6, 4
- phosalacine biosynthesis: 6, 4
- bile acid 7alpha-dehydroxylation: 6, 1
- LNT-DEGRADATION: 6, 3
- glutathione-glutaredoxin redox reactions: 6, 8
- acyl-[acyl-carrier protein] thioesterase pathway: 6, 13
- palmitoleate biosynthesis II (plants and bacteria): 6, 13
- mycobacterial sulfolipid biosynthesis: 6, 13
- cholesterol degradation to androstenedione III (anaerobic): 6, 7
- NADH to fumarate electron transfer: 6, 8
- hydrogen to fumarate electron transfer: 6, 8
- glycerol-3-phosphate to fumarate electron transfer: 6, 8
- phosphate acquisition: 5, 8
- S-adenosyl-L-methionine cycle II: 5, 6
- S-adenosyl-L-methionine salvage I: 5, 6
- PWY-6151-GS: 5, 6
- adenine and adenosine salvage II: 5, 5